One subsystem of KBase model GCF_000007865.1, a genome-scale metabolic model of Mycobacterium avium subsp. paratuberculosis K-10: 13 reactions and 27 genes.
The model file names no subsystems; reactions are grouped by the subsystem or pathway that their identifiers have in BiGG, VMH, KEGG or MetaCyc, so a group may be only a fragment of its pathway.

- H+ [extracellular space] + Nitrite [extracellular space] <=> H+ [cytosol] + Nitrite [cytosol]. nitrite transport in via proton symport, reversible, encoded by MAP_RS08930 or (MAP_RS19035 and MAP_RS19010 and MAP_RS10685).
- H2O [cytosol] + ATP [cytosol] + Cd2+ [cytosol] => ADP [cytosol] + Phosphate [cytosol] + H+ [cytosol] + Cd2+ [extracellular space]. Cadmium-translocating P-type ATPase (EC 3.6.3.3, 3.6.3.46, 3.A.3.-.-), encoded by MAP_RS21965.
- O2 + FMNH2 + Sulfoacetate => H2O + Glyoxalate + FMN + H+ + Sulfite in the cytosol. FMNH2-dependent monooxygenase (sulfoacetate), encoded by MAP_RS05520.
- H2O [cytosol] + ATP [cytosol] + Phosphate [extracellular space] <=> ADP [cytosol] + 2 Phosphate [cytosol] + H+ [cytosol]. phosphate-transporting ATPase (EC 3.6.3.27, 3.A.1.7.-, 7.3.2.1), encoded by MAP_RS04420 and MAP_RS04430 and MAP_RS17420 and MAP_RS03325 and MAP_RS03310 and MAP_RS21410 and MAP_RS03315 and MAP_RS03320 and MAP_RS04425.
- H2O [cytosol] + ATP [cytosol] + Zn2+ [extracellular space] => ADP [cytosol] + Phosphate [cytosol] + Zn2+ [cytosol] + H+ [cytosol]. zinc transport via ABC system (EC 3.A.1.15.-, 7.2.2.s), encoded by MAP_RS02500 and MAP_RS19355 and MAP_RS02490 and MAP_RS02495 and MAP_RS19350 and MAP_RS19345.
- H2O [cytosol] + ATP [cytosol] + K+ [extracellular space] => ADP [cytosol] + Phosphate [cytosol] + H+ [cytosol] + K+ [cytosol]. K(+)-importing ATPase (EC 3.6.3.10, 3.6.3.12, 7.2.2.d), encoded by MAP_RS05065 or MAP_RS05055.
- O2 + Taurine + FMNH2 => H2O + FMN + H+ + Sulfite + Aminoacetaldehyde in the cytosol. FMN-dependent monooxygenase (taurine) (EC 1.14.14.5), encoded by MAP_RS05520.
- H2O [cytosol] + ATP [cytosol] + Sulfate [extracellular space] => ADP [cytosol] + Phosphate [cytosol] + Sulfate [cytosol] + H+ [cytosol]. sulfate-transporting ATPase (EC 3.6.3.25), encoded by MAP_RS11255 and MAP_RS11245 and MAP_RS11240 and MAP_RS11250.
- H2O [cytosol] + ATP [cytosol] + fe3 [extracellular space] => ADP [cytosol] + Phosphate [cytosol] + H+ [cytosol] + fe3 [cytosol]. ATP phosphohydrolase (ferric-ion-transporting) (EC 3.6.3.30, 7.2.2.e), no gene assigned.
- H2O [cytosol] + ATP [cytosol] + Hg2+ [cytosol] => ADP [cytosol] + Phosphate [cytosol] + H+ [cytosol] + Hg2+ [extracellular space]. Mercury (Hg+2) ABC transporter, encoded by MAP_RS21965.
- O2 + FMNH2 + ethanesulfonate => H2O + FMN + H+ + Acetaldehyde + Sulfite in the cytosol. FMNH2-dependent monooxygenase (ethanesulfonate), encoded by MAP_RS05520.
- H2O [cytosol] + ATP [cytosol] + H2S2O3 [extracellular space] => ADP [cytosol] + Phosphate [cytosol] + H+ [cytosol] + H2S2O3 [cytosol]. thiosulfate transport via ABC system (EC 3.6.3.25, 7.3.2.d), encoded by MAP_RS11255 or MAP_RS11240.
- O2 + FMNH2 + Isethionate => H2O + FMN + H+ + Sulfite + Glycolaldehyde in the cytosol. FMNH2-dependent monooxygenase (EC 1.14.14.5), encoded by MAP_RS05520.

Genes: MAP_RS08930, MAP_RS19035, MAP_RS19010, MAP_RS10685, MAP_RS21965, MAP_RS05520, MAP_RS04420, MAP_RS04430, MAP_RS17420, MAP_RS03325, MAP_RS03310, MAP_RS21410, MAP_RS03315, MAP_RS03320, MAP_RS04425, MAP_RS02500, MAP_RS19355, MAP_RS02490, MAP_RS02495, MAP_RS19350, MAP_RS19345, MAP_RS05065, MAP_RS05055, MAP_RS11255, MAP_RS11245, MAP_RS11240, MAP_RS11250

Subsystem: Inorganic Ion Transport and Metabolism